# Sulfur metabolism - Methylocystis sp. SB2
KEGG pathway mesz00920
Organism: Methylocystis sp. SB2 (Prokaryotes > Bacteria > Alphaproteobacteria > Methylocystis)
Derived from the reference map by orthology, which does not show that the pathway is active here.
Only part of this genome's gene assignments is listed here.
Class: Metabolism > Energy metabolism

Sulfur is an essential element for life and the metabolism of organic sulfur compounds plays an important role in the global sulfur cycle. Sulfur occurs in various oxidation states ranging from +6 in sulfate to -2 in sulfide (H2S). Sulfate reduction can occur in both an energy consuming assimilatory pathway and an energy producing dissimilatory pathway. The assimilatory pathway, which is found in a wide range of organisms, produces reduced sulfur compounds for the biosynthesis of S-containing amino acids and does not lead to direct excretion of sulfide. In the dissimilatory pathway, which is restricted to obligatory anaerobic bacterial and archaeal lineages, sulfate (or sulfur) is the terminal electron acceptor of the respiratory chain producing large quantities of inorganic sulfide. Both pathways start from the activation of sulfate by reaction with ATP to form adenylyl sulfate (APS). In the assimilatory pathway APS is converted to 3'-phosphoadenylyl sulfate (PAPS) and then reduced to sulfite, and sulfite is further reduced to sulfide by the assimilatory sulfite reductase. In the dissimilatory pathway APS is directly reduced to sulfite, and sulfite is further reduced to sulfide by the dissimilatory sulfite reductase. The capacity for oxidation of sulfur is quite widespread among bacteria and archaea, comprising phototrophs and chemolithoautotrophs. The SOX (sulfur-oxidation) system is a well-known sulfur oxidation pathway and is found in both photosynthetic and non-photosynthetic sulfur-oxidizing bacteria. Green sulfur bacteria and purple sulfur bacteria carry out anoxygenic photosynthesis with reduced sulfur compounds such as sulfide and elemental sulfur, as well as thiosulfate (in some species with the SOX system), as the electron donor for photoautotrophic growth. In some chemolithoautotrophic sulfur oxidizers (such as Thiobacillus denitrificans), it has been suggested that dissimilatory sulfur reduction enzymes operate in the reverse direction, forming a sulfur oxidation pathway from sulfite to APS and then to sulfate.

## Cysteine biosynthesis, serine => cysteine (module M00021, complete in this genome)
1) L-Serine => O-Acetyl-L-serine. L-Serine + Acetyl-CoA <=> O-Acetyl-L-serine + CoA (R00586, EC 2.3.1.30). Catalysed by serine O-acetyltransferase: LNB28_06015, cysE (LNB28_08255), LNB28_12440.
2) O-Acetyl-L-serine + Hydrogen sulfide => L-Cysteine. O-Acetyl-L-serine + Hydrogen sulfide <=> L-Cysteine + Acetate (R00897, EC 2.5.1.47). Catalysed by cysteine synthase: cysK (LNB28_01550), cysK (LNB28_12315).

## Assimilatory sulfate reduction, sulfate => H2S (module M00176, complete in this genome)
1) Sulfate <=> Adenylyl sulfate. ATP + Sulfate <=> Diphosphate + Adenylyl sulfate (R00529, EC 2.7.7.4). Catalysed by bifunctional enzyme CysN/CysC: cysN (LNB28_08830), cysN (LNB28_15330); sulfate adenylyltransferase subunit 2: cysD (LNB28_08825), cysD (LNB28_15325).
2) Adenylyl sulfate => 3'-Phosphoadenylyl sulfate. ATP + Adenylyl sulfate <=> ADP + 3'-Phosphoadenylyl sulfate (R00509, EC 2.7.1.25). Catalysed by bifunctional enzyme CysN/CysC: cysN.
3) 3'-Phosphoadenylyl sulfate => Sulfite. Reaction R02021.
4) Sulfite <=> Hydrogen sulfide. Reaction R00858 or R00859.

## Further reactions
  3'-Phosphoadenylyl sulfate => Adenylyl sulfate. 3'-Phosphoadenylyl sulfate + H2O <=> Adenylyl sulfate + Orthophosphate (R00508, EC 3.1.3.7). Catalysed by 3'(2'), 5'-bisphosphate nucleotidase: cysQ (LNB28_05925).

## Other genes on the map
  cysT (LNB28_12285): sulfate/thiosulfate transport system permease protein [K02046]
  cysT (LNB28_14610): sulfate/thiosulfate transport system permease protein [K02046]
  LNB28_12280: sulfate ABC transporter substrate-binding protein [K23163]

## Modules complete in this genome
  Cysteine biosynthesis, serine => cysteine (M00021)
  Assimilatory sulfate reduction, sulfate => H2S (M00176)
